Amino sugar and nucleotide sugar metabolism in Methanocorpusculum labreanum (strain ATCC 43576 / DSM 4855 / Z)
Subsystem of Path2Models BMID000000140416, a genome-scale metabolic model of Methanocorpusculum labreanum (strain ATCC 43576 / DSM 4855 / Z). It holds 16 reactions and 18 genes.
The model assigns no subsystems; reactions are grouped by the KEGG pathway of their KEGG reaction, so a group may be only a fragment of its pathway. Arrows are two-way because the pipeline did not curate directions.

reaction | equation | compartment | EC | gene rule | PMID
UDP-glucose 4-epimerase | UDP-D-glucose(2-) <-> UDP-alpha-D-galactose | intracellular | 5.1.3.2 | MLAB_RS04395 [Mlab_0837] or MLAB_RS04800 [Mlab_0910] | -
UDP-glucuronate 4-epimerase | UDP-alpha-D-galacturonate <-> UDP-alpha-D-glucuronate(3-) | intracellular | 5.1.3.6 | MLAB_RS04730 [Mlab_0897] | -
alpha-D-Glucose 6-phosphate ketol-isomerase | beta-D-fructofuranose 6-phosphate(2-) <-> alpha-D-glucose 6-phosphate(2-) | intracellular | 5.3.1.9 | MLAB_RS01885 [Mlab_0360] or MetaCyc_GH7C_367_MONOMER | -
alpha-D-Glucose 1-phosphate 1,6-phosphomutase | alpha-D-glucose 6-phosphate(2-) <-> alpha-D-glucose 1-phosphate(2-) | intracellular | 5.4.2.10, 5.4.2.2, 5.4.2.5, 5.4.2.6, 5.4.2.8 | glmM [Mlab_0785] or MetaCyc_GH7C_809_MONOMER | -
UTP:alpha-D-glucose-1-phosphate uridylyltransferase | H(+) + diphosphate(3-) + UDP-D-glucose(2-) <-> H(+) + UTP (3-) + alpha-D-glucose 1-phosphate(2-) | intracellular | 2.7.7.9 | galU [Mlab_0899] or MetaCyc_GH7C_926_MONOMER | -
UTP:N-acetyl-alpha-D-glucosamine-1-phosphate uridylyltransferase | H(+) + diphosphate(3-) + UDP-N-acetyl-alpha-D-glucosamine(2-) <-> H(+) + UTP (3-) + N-acetyl-alpha-D-glucosamine 1-phosphate(2-) | intracellular | 2.7.7.23 | glmU [Mlab_0666] or MetaCyc_GH7C_687_MONOMER | -
Acetyl-CoA:D-glucosamine-1-phosphate N-acetyltransferase | H(+) + CoA + N-acetyl-alpha-D-glucosamine 1-phosphate(2-) <-> acetyl-CoA(4-) + alpha-D-glucosamine 1-phosphate(1-) | intracellular | 2.3.1.157 | glmU [Mlab_0666] or MetaCyc_GH7C_686_MONOMER | -
D-Glucosamine 1-phosphate 1,6-phosphomutase | alpha-D-glucosamine 1-phosphate(1-) <-> 2-ammonio-2-deoxy-D-glucopyranose 6-phosphate(1-) | intracellular | 5.4.2.10, 5.4.2.2 | MLAB_RS03505 [Mlab_0667] or MetaCyc_GH7C_809_MONOMER | -
L-glutamine:D-fructose-6-phosphate isomerase (deaminating) | L-glutamine zwitterion + beta-D-fructofuranose 6-phosphate(2-) <-> 2-ammonio-2-deoxy-D-glucopyranose 6-phosphate(1-) + L-glutamate | intracellular | 2.6.1.16 | glmS [Mlab_0664] or MetaCyc_GH7C_685_MONOMER | -
D-glucosamine-6-phosphate aminohydrolase (ketol isomerizing) | H2O + 2-ammonio-2-deoxy-D-glucopyranose 6-phosphate(1-) <-> NH4(+) + beta-D-fructofuranose 6-phosphate(2-) | intracellular | 3.5.99.6 | glmS [Mlab_0664] | -
D-mannose-6-phosphate aldose-ketose-isomerase | beta-D-fructofuranose 6-phosphate(2-) <-> D-mannopyranose 6-phosphate(2-) | intracellular | 5.3.1.8 | - | -
D-mannose 6-phosphate 1,6-phosphomutase | alpha-D-mannose 1-phosphate(2-) <-> D-mannopyranose 6-phosphate(2-) | intracellular | 5.4.2.8 | glmM [Mlab_0785] or MetaCyc_GH7C_809_MONOMER | -
ATP:alpha-D-glucose 6-phosphotransferase | H(+) + alpha-D-glucose 6-phosphate(2-) + ADP <-> ATP + alpha-D-glucose | intracellular | 2.7.1.1, 2.7.1.2 | MLAB_RS08835 [Mlab_1668] | -
Polyphosphate:D-glucose 6-phosphotransferase | an oligophosphate + alpha-D-glucose <-> an oligophosphate + alpha-D-glucose 6-phosphate(2-) | intracellular | 2.7.1.63 | MLAB_RS08835 [Mlab_1668] | -
GTP:alpha-D-mannose-1-phosphate guanylyltransferase | H(+) + GTP + alpha-D-mannose 1-phosphate(2-) <-> diphosphate(3-) + GDP-alpha-D-mannose | intracellular | 2.7.7.13 | MLAB_RS06925 [Mlab_1310] or MetaCyc_GH7C_1359_MONOMER | -
GDP:D-mannose-1-phosphate guanylyltransferase | H(+) + GDP-alpha-D-mannose + phosphate <-> H(+) + GDP(2-) + alpha-D-mannose 1-phosphate(2-) | intracellular | 2.7.7.22 | MLAB_RS06925 [Mlab_1310] | -

Genes: MLAB_RS01885, MetaCyc_GH7C_367_MONOMER, glmM, MetaCyc_GH7C_809_MONOMER, MLAB_RS08835, galU, MetaCyc_GH7C_926_MONOMER, MLAB_RS06925, MetaCyc_GH7C_1359_MONOMER, MLAB_RS04395, MLAB_RS04800, glmS, MetaCyc_GH7C_685_MONOMER, MLAB_RS04730, glmU, MetaCyc_GH7C_687_MONOMER, MLAB_RS03505, MetaCyc_GH7C_686_MONOMER